Novobiocin biosynthesis - Citrobacter freundii complex sp. CFNIH3
KEGG pathway cfq00401
Organism: Citrobacter freundii complex sp. CFNIH3 (Prokaryotes > Bacteria > Enterobacteria > Citrobacter)
The steps and any description are KEGG's general ones. This genome's genes are matched to them by orthology.
Class: Metabolism > Biosynthesis of other secondary metabolites

Reactions
- L-Tyrosine <=> 3-(4-Hydroxyphenyl)pyruvate. L-Tyrosine + 2-Oxoglutarate <=> 3-(4-Hydroxyphenyl)pyruvate + L-Glutamate (R00734, EC 2.6.1.1, 2.6.1.57, 2.6.1.9). Catalysed by aspartate aminotransferase: C2U38_08750; histidinol-phosphate aminotransferase: C2U38_15485; aromatic-amino-acid transaminase: C2U38_23860.
- Prephenate => 3-(4-Hydroxyphenyl)pyruvate. Prephenate + NAD+ <=> 3-(4-Hydroxyphenyl)pyruvate + CO2 + NADH + H+ (R01728, EC 1.3.1.12). Catalysed by chorismate mutase / prephenate dehydrogenase: tyrA (C2U38_18780).
